blankName (saracardoso/Metabolic_Models): Cholesterol metabolism
Organism: Homo sapiens
57 reactions and 31 genes.

1. MAR01437, EC 2.3.3.10
   acetoacetyl-CoA + acetyl-CoA + H2O → CoA + H+ + HMG-CoA  (cytosol)
   Genes: HMGCS1
   Evidence: PMID 7913309, 11087424, 11108725, 1358203, 7893153

2. MAR01451, EC 4.1.1.33
   (R)-5-diphosphomevalonate + ATP → ADP + CO2 + isopentenyl-pPP + Pi  (cytosol)
   Genes: MVD
   Evidence: PMID 8626466, 11108725, 12121718, 12520181, 12736493, 12913254, 14972328, 15467276, 17180682, 8626466, 9375384

3. MAR01457, EC 2.5.1.1, 2.5.1.10, 2.5.1.29
   dimethylallyl-PP + isopentenyl-pPP → geranyl-PP + PPi  (cytosol)
   Genes: GGPS1 or FDPS
   Evidence: PMID 10026212, 9741684, 16684881, 11108725, 12121718, 17180682, 7295734, 8119922, 8188698

4. MAR01460, EC 2.5.1.1, 2.5.1.10, 2.5.1.29
   geranyl-PP + isopentenyl-pPP → farnesyl-PP + PPi  (cytosol)
   Genes: GGPS1 or FDPS
   Evidence: PMID 10026212, 9741684, 16684881, 11108725, 12121718, 17180682, 7295734, 8119922, 8188698

5. MAR01531, EC 1.14.13.15
   H+ + NADH + O2 + provitamin D3 → 27alpha-hydroxy-7-dehydrocholesterol + H2O + NAD+  (cytosol)
   Genes: CYP27A1
   Evidence: PMID 11254748, 12581873

6. MAR01570, EC 1.3.1.72
   H+ + NADPH + zymosterol → cholestenol + NADP+  (cytosol)
   Genes: DHCR24
   Evidence: PMID 12162789, 9291139, 9638657 Closed in the default model.

7. MAR01577, EC 4.1.3.4
   HMG-CoA → acetoacetate + acetyl-CoA  (mitochondria)
   Genes: HMGCL or HMGCLL1
   Evidence: PMID 8440722, 164460, 8440722

8. MAR01576, EC 6.2.1.16
   acetoacetate + ATP + CoA → acetoacetyl-CoA + AMP + PPi  (mitochondria)
   Genes: AACS
   Evidence: PMID 4073493 Closed in the default model.

9. MAR03105, EC 2.3.1.9
   acetoacetyl-CoA + CoA ⇌ 2 acetyl-CoA  (peroxisome)
   Genes: ACAT2
   Evidence: PMID 10064897, 10806397, 1121274, 11330060, 15733928, 1679347, 16927236, 17236799, 1735445, 1979337, 3194209, 6131897, 6378901, 7911016, 8241273

10. MAR04630, EC 1.1.1.34
   2 H+ + HMG-CoA + 2 NADPH → (R)-mevalonate + CoA + 2 NADP+  (peroxisome)
   Genes: HMGCR
   Evidence: PMID 10698924, 11108725, 12454262, 3745272, 3883347

11. Mevalonate Kinase (ATP), EC 2.7.1.36
   (R)-mevalonate + ATP → ADP + H+ + (R)-5-phosphomevalonate  (peroxisome)
   Genes: MVK
   Evidence: PMID 11111079

12. Phosphomevalonate Kinase, EC 2.7.4.2
   ATP + (R)-5-phosphomevalonate → ADP + (R)-5-diphosphomevalonate  (peroxisome)
   Genes: PMVK
   Evidence: PMID 11111079

13. Diphosphomevalonate Decarboxylase, EC 4.1.1.33
   ATP + (R)-5-diphosphomevalonate → ADP + CO2 + isopentenyl-pPP + Pi  (peroxisome)
   Genes: MVD
   Evidence: PMID 8188698

14. Dimethylallyltranstransferase, EC 2.5.1.1
   isopentenyl-pPP + dimethylallyl-PP → PPi + geranyl-PP  (peroxisome)
   Genes: FDPS
   Evidence: PMID 8188698

15. Geranyltranstransferase, EC 2.5.1.10
   isopentenyl-pPP + geranyl-PP → PPi + farnesyl-PP  (peroxisome)
   Genes: FDPS
   Evidence: PMID 8188698

16. Isopentenyl-Diphosphate D-Isomerase, EC 5.3.3.2
   isopentenyl-pPP ⇌ dimethylallyl-PP  (peroxisome)
   Genes: IDI1 or IDI2
   Evidence: PMID 11111079

17. Hydroxymethylglutaryl Coenzyme A Lyase, EC 4.1.3.4
   HMG-CoA → acetyl-CoA + acetoacetate  (peroxisome)
   Genes: HMGCL
   Evidence: PMID 11111079

18. Cytochrome P450 Lanosterol 14-Alpha-Demethylase (NADP), EC 1.14.14.1
   2 H+ + lanosterol + 3 NADPH + 3 O2 → 4,4-dimethyl-5alpha-cholesta-8,14,24-trien-3beta-ol + formate + 4 H2O + 3 NADP+  (cytosol)
   Genes: CYP4F8
   Evidence: PMID 10405341

19. Cholesterol Monooxygenase
   cholesterol + H+ + NADPH + O2 → H2O + NADP+ + 20-hydroxycholesterol  (mitochondria)
   Evidence: PMID 1525048 Closed in the default model.

20. Squalene Synthase, EC 2.5.1.21
   H+ + NADPH + 2 farnesyl-PP → NADP+ + 2 PPi + squalene  (endoplasmic reticulum)
   Genes: FDFT1
   Evidence: PMID 1318747

21. Squalene Epoxidase, Endoplasmic Reticular (NADP), EC 1.14.99.7
   H+ + NADPH + O2 + squalene → H2O + NADP+ + squalene 2,3-oxide  (endoplasmic reticulum)
   Genes: SQLE
   Evidence: PMID 1964954

22. Lanosterol Synthase, EC 5.4.99.7
   squalene 2,3-oxide → lanosterol  (endoplasmic reticulum)
   Genes: LSS
   Evidence: PMID 17925399, 17925400, 18830876, 18830877

23. Lanosterol, NADPH:Oxygen Oxidoreductase (14-Methyl Cleaving), EC 1.14.13.70
   2 H+ + 3 NADPH + 3 O2 + lanosterol → formate + 4 H2O + 3 NADP+ + 4,4-dimethyl-5alpha-cholesta-8,14,24-trien-3beta-ol  (endoplasmic reticulum)
   Genes: CYP51A1
   Evidence: PMID 11969204, 7946524

24. C-14 Sterol Reductase, EC 1.3.1.70
   H+ + NADPH + 4,4-dimethyl-5alpha-cholesta-8,14,24-trien-3beta-ol → NADP+ + 14-demethyllanosterol  (endoplasmic reticulum)
   Genes: TM7SF2
   Evidence: PMID 16784888

25. C-4 Sterol Methyl Oxidase (4, 4-Dimethylzymosterol), EC 4.2.1.17
   3 H+ + 3 NADPH + 3 O2 + 14-demethyllanosterol → 4 H2O + 3 NADP+ + 4alpha-carboxy-4beta-methyl-5alpha-cholesta-8,24-dien-3beta-ol  (endoplasmic reticulum)
   Genes: MSMO1

26. C-3 Sterol Dehydrogenase (4-Methylzymosterol)
   NADP+ + 4alpha-carboxy-4beta-methyl-5alpha-cholesta-8,24-dien-3beta-ol → CO2 + H+ + NADPH + 3-keto-4-methylzymosterol  (endoplasmic reticulum)
   Genes: NSDHL
   Evidence: PMID 10710235, 14506130

27. C-4 Methyl Sterol Oxidase
   NADP+ + O2 + 3-keto-4-methylzymosterol → CO2 + H+ + NADPH + Zymosterol Intermediate 2  (endoplasmic reticulum)
   Genes: NSDHL

28. C-3 Sterol Keto Reductase (Zymosterol), EC 4.2.1.17
   H+ + NADPH + Zymosterol Intermediate 2 → NADP+ + zymosterol  (endoplasmic reticulum)
   Genes: HSD17B4
   Evidence: PMID 12829805

29. 3-Beta-Hydroxysteroid-Delta (8), Delta (7)-Isomerase, EC 5.3.3.5
   zymosterol → 5alpha-cholesta-7,24-dien-3beta-ol  (endoplasmic reticulum)
   Genes: EBP
   Evidence: PMID 10391219

30. Lathosterol Oxidase, EC 1.3.3.2
   H+ + NADPH + O2 + 5alpha-cholesta-7,24-dien-3beta-ol → 2 H2O + NADP+ + 7-dehydrodesmosterol  (endoplasmic reticulum)
   Genes: SC5D
   Evidence: PMID 10344195

31. 7-Dehydrocholesterol Reductase, EC 1.3.1.21
   H+ + NADPH + 7-dehydrodesmosterol → NADP+ + desmosterol  (endoplasmic reticulum)
   Genes: DHCR7
   Evidence: PMID 9465114

32. 24-Dehydrocholesterol Reductase [Precursor], EC 2.3.1.42
   FADH2 + desmosterol → cholesterol + FAD  (endoplasmic reticulum)
   Genes: DHCR24
   Evidence: PMID 17984220, 19520779, 19520780 Closed in the default model.

33. Desmosterol Reductase
   H+ + NADPH + desmosterol → cholesterol + NADP+  (endoplasmic reticulum)
   Genes: DHCR24
   Evidence: PMID 17015489, 18216769, 6833883, 11229876

34. Lanosterol D24-Reductase, EC 1.3.1.72
   NADP+ + lathosterol ⇌ H+ + NADPH + 5alpha-cholesta-7,24-dien-3beta-ol  (endoplasmic reticulum)
   Genes: DHCR24
   Evidence: PMID 7946524

35. Delta24-Sterol Reductase, EC 1.3.1.72
   H+ + NADPH + zymosterol → NADP+ + cholestenol  (endoplasmic reticulum)
   Genes: DHCR24
   Evidence: PMID 12162789, 9291139, 9638657 Closed in the default model.

36. 3-Beta-Hydroxysteroid-Delta (8), Delta (7)-Isomerase, EC 5.3.3.5
   cholestenol → lathosterol  (endoplasmic reticulum)
   Genes: EBP
   Evidence: PMID 10391219

37. Lathosterol Oxidase, EC 1.3.3.2
   H+ + NADPH + O2 + lathosterol → 2 H2O + NADP+ + provitamin D3  (endoplasmic reticulum)
   Genes: SC5D or CYP7A1
   Evidence: PMID 10344195

38. 7-Dehydrocholesterol Reductase, EC 1.3.1.21
   H+ + NADPH + provitamin D3 → cholesterol + NADP+  (endoplasmic reticulum)
   Genes: DHCR7
   Evidence: PMID 15670717

39. 5Alpha-Cholest-7-En-3Beta-Ol Delta7-Delta8-Isomerase, EC 5.3.3.5
   lathosterol ⇌ cholestenol  (endoplasmic reticulum)
   Genes: EBP
   Evidence: PMID 12133002, 4475632, 5810070

40. C-4 Methyl Sterol Oxidase
   NAD+ + O2 + 3-keto-4-methylzymosterol → CO2 + H+ + NADH + Zymosterol Intermediate 2  (endoplasmic reticulum)
   Genes: MSMO1 or NSDHL

41. Hydroxysteroid (17-Beta) Dehydrogenase 7, EC 1.1.1.270
   3 H+ + NADP+ + 3-keto-4-methylzymosterol ⇌ NADPH + 4alpha-methylzymosterol  (endoplasmic reticulum)
   Genes: HSD17B7
   Evidence: PMID 10544267, 12732193, 12829805

42. Biosynthesis of Steroids Enzyme Catalyzed
   2 H2O + 4alpha-methylzymosterol → CO2 + 6 H+ + zymosterol  (endoplasmic reticulum)
   Evidence: PMID 11108725

43. C-3 Sterol Dehydrogenase (4-Methylzymosterol)
   NAD+ + 4alpha-carboxy-4beta-methyl-5alpha-cholesta-8,24-dien-3beta-ol → CO2 + H+ + NADH + 3-keto-4-methylzymosterol  (endoplasmic reticulum)
   Genes: NSDHL
   Evidence: PMID 12829805

44. 4, 4-Dimethyl-5A-Cholesta-8, 24-Dien-3B-Ol:NADP+ D14-Oxidoreductase, EC 1.3.1.70
   NADP+ + 14-demethyllanosterol ⇌ H+ + NADPH + 4,4-dimethyl-5alpha-cholesta-8,14,24-trien-3beta-ol  (endoplasmic reticulum)
   Genes: TM7SF2
   Evidence: PMID 11969204, 7946524

45. Methylsterol Monooxygenase, EC 1.14.13.72
   H+ + NADPH + 2 O2 + 14-demethyllanosterol → 2 H2O + NADP+ + 4alpha-carboxy-4beta-methyl-5alpha-cholesta-8,24-dien-3beta-ol  (endoplasmic reticulum)
   Evidence: PMID 14653780, 6299366, 7430141

46. Presqualene Diphosphate:Farnesyl-Diphosphate Farnesyltransferase, EC 2.5.1.21
   H+ + NADPH + presqualene-PP ⇌ NADP+ + PPi + squalene  (endoplasmic reticulum)
   Genes: FDFT1
   Evidence: PMID 10449533, 1527001, 7864626, 8509416

47. Farnesyl-Diphosphate:Farnesyl-Diphosphate Farnesyltransferase, EC 2.5.1.21
   2 farnesyl-PP ⇌ PPi + presqualene-PP  (endoplasmic reticulum)
   Genes: FDFT1
   Evidence: PMID 11108725, 1527001, 17180682, 7864626, 8509416

48. RE3180C
   3 24,25-dihydrolanosterol + CO2 ⇌ 2 H2O + 3 4,4-Dimethylcholesta-8(9),14-Dien-3Beta-Ol + 4 One Carbon Unit  (cytosol)
   Evidence: PMID 11111101

49. Delta14-Sterol Reductase, EC 1.3.1.70
   H+ + NADPH + 4,4-Dimethylcholesta-8(9),14-Dien-3Beta-Ol ⇌ 4,4-dimethyl-5alpha-cholesta-8-en-3-beta-ol + NADP+  (cytosol)
   Genes: TM7SF2
   Evidence: PMID 11111101

50. RE3181C
   CO2 + 3 lanosterol → 3 4,4-dimethyl-5alpha-cholesta-8,14,24-trien-3beta-ol + 2 H2O + 4 One Carbon Unit  (cytosol)
   Evidence: PMID 11111101

51. Hydrolysis of 1-Gamma-Linolenoyl-Cholesterol, Cholesterol-Ester (18:3, Delta 6, 9, 12), EC 3.1.1.13
   H2O + 1-Gamma-Linolenoyl-Cholesterol, Cholesterol-Ester (18:3, Delta 6, 9, 12) → cholesterol + gamma-linolenate + H+  (lysosome)
   Genes: LIPA or CEL
   Evidence: PMID 377822 Closed in the default model.

52. Hydrolysis of 1-Linoleoyl-Cholesterol, Cholesterol-Ester (18:2, Delta 9, 12), EC 3.1.1.13
   H2O + 1-Linoleoyl-Cholesterol, Cholesterol-Ester (18:2, Delta 9, 12) → cholesterol + H+ + linoleate  (lysosome)
   Genes: LIPA or CEL
   Evidence: PMID 377822 Closed in the default model.

53. Hydrolysis of 1-Vaccenoyl-Cholesterol, Cholesterol-Ester (18:1, Delta 11), EC 3.1.1.13
   H2O + 1-Vaccenoyl-Cholesterol, Cholesterol-Ester (18:1, Delta 11) → cholesterol + cis-vaccenic acid + H+  (lysosome)
   Genes: LIPA or CEL
   Evidence: PMID 377822 Closed in the default model.

54. Hydrolysis of 1-Timnodnoyl-Cholesterol, Cholesterol-Ester (20:5, Delta 5, 8, 11, 14, 17), EC 3.1.1.13
   H2O + 1-Timnodnoyl-Cholesterol, Cholesterol-Ester (20:5, Delta 5,8,11,14,17) → cholesterol + EPA + H+  (lysosome)
   Genes: LIPA or CEL
   Evidence: PMID 377822 Closed in the default model.

55. Hydrolysis of Cholesteryl Arachidonate, Cholesterol-Ester (20:4, Delta 5, 8, 11, 14), EC 3.1.1.13
   H2O + Cholesteryl Arachidonate, Cholesterol-Ester (20:4, Delta 5,8,11,14) → arachidonate + cholesterol + H+  (lysosome)
   Genes: LIPA or CEL
   Evidence: PMID 377822 Closed in the default model.

56. Hydrolysis of Cholesteryl Docosahexanoate, Cholesterol-Ester (22:6, Delta 4, 7, 10, 13, 16, 19), EC 3.1.1.13
   H2O + Cholesteryl Docosahexanoate, Cholesterol-Ester (22:6, Delta 4,7,10,13,16,19) → cholesterol + DHA + H+  (lysosome)
   Genes: LIPA or CEL
   Evidence: PMID 377822 Closed in the default model.

57. Formation of Mevalonate-Lactone
   (R)-mevalonate + H+ → H2O + Mevalonate-Lactone  (cytosol)
   Evidence: PMID 11522061 Closed in the default model.